Pathway: beta-Alanine metabolism - Burkholderia sp. CCGE1001
KEGG pathway bug00410
Organism: Burkholderia sp. CCGE1001 (Prokaryotes > Bacteria > Betaproteobacteria > Burkholderia)
The steps and any description are KEGG's general ones. This genome's genes are matched to them by orthology.
Class: Metabolism > Metabolism of other amino acids

[Pyrimidine degradation, uracil => beta-alanine, thymine => 3-aminoisobutanoate (module M00046, complete in this genome)]
(1) Uracil <=> 5,6-Dihydrouracil. 5,6-Dihydrouracil + NAD+ <=> Uracil + NADH + H+ (R00977, EC 1.3.1.1). Catalysed by dihydropyrimidine dehydrogenase (NAD+) subunit PreT: BC1001_2386; dihydropyrimidine dehydrogenase (NAD+) subunit PreA: BC1001_2385.
(2) 5,6-Dihydrouracil <=> 3-Ureidopropionate. 5,6-Dihydrouracil + H2O <=> 3-Ureidopropionate (R02269, EC 3.5.2.2). Catalysed by dihydropyrimidinase: BC1001_2383.
(3) 3-Ureidopropionate <=> beta-Alanine. 3-Ureidopropionate + H2O <=> beta-Alanine + CO2 + Ammonia (R00905, EC 3.5.1.6). Catalysed by beta-ureidopropionase / N-carbamoyl-L-amino-acid hydrolase: BC1001_2057, BC1001_2387, BC1001_5099.
(4) New starting compound: Thymine => (R)-5,6-Dihydrothymine. (R)-5,6-Dihydrothymine + NAD+ <=> Thymine + NADH + H+ (R11026, EC 1.3.1.1). Catalysed by dihydropyrimidine dehydrogenase (NAD+) subunit PreT: BC1001_2386; dihydropyrimidine dehydrogenase (NAD+) subunit PreA: BC1001_2385.
(5) (R)-5,6-Dihydrothymine => (R)-3-Ureidoisobutyrate. (R)-5,6-Dihydrothymine + H2O <=> (R)-3-Ureidoisobutyrate (R03055, EC 3.5.2.2). Catalysed by dihydropyrimidinase: BC1001_2383.
(6) (R)-3-Ureidoisobutyrate => (R)-3-Amino-2-methylpropanoate. (R)-3-Ureidoisobutyrate + H2O <=> (R)-3-Amino-2-methylpropanoate + CO2 + Ammonia (R04666, EC 3.5.1.6). Catalysed by beta-ureidopropionase / N-carbamoyl-L-amino-acid hydrolase: BC1001_2057, BC1001_2387, BC1001_5099.

[Further reactions]
Propanoyl-CoA <=> Propenoyl-CoA. Electron-transferring flavoprotein + Propanoyl-CoA <=> Reduced electron-transferring flavoprotein + Propenoyl-CoA (R04432, EC 1.3.8.1). Catalysed by butyryl-CoA dehydrogenase: BC1001_0189.
Propenoyl-CoA <=> 3-Hydroxypropionyl-CoA. 3-Hydroxypropionyl-CoA <=> Propenoyl-CoA + H2O (R03045, EC 4.2.1.17). Catalysed by enoyl-CoA hydratase: BC1001_3124.
3-Oxopropanoate => Acetyl-CoA. 3-Oxopropanoate + CoA + NAD+ <=> Acetyl-CoA + CO2 + NADH + H+ (R00705, EC 1.2.1.18, 1.2.1.27). Catalysed by malonate-semialdehyde dehydrogenase (acetylating) / methylmalonate-semialdehyde dehydrogenase: BC1001_3543, BC1001_3823, BC1001_5340.
3-Oxopropanoate => Acetyl-CoA. 3-Oxopropanoate + CoA + NADP+ <=> Acetyl-CoA + CO2 + NADPH + H+ (R00706, EC 1.2.1.18). Catalysed by malonate-semialdehyde dehydrogenase (acetylating) / methylmalonate-semialdehyde dehydrogenase: BC1001_3543, BC1001_3823, BC1001_5340.
3-Oxopropanoate <=> beta-Alanine. L-Alanine + 3-Oxopropanoate <=> Pyruvate + beta-Alanine (R00907, EC 2.6.1.18). Catalysed by beta-alanine--pyruvate transaminase: BC1001_4276.
beta-Alanine <=> 3-Oxopropanoate. beta-Alanine + 2-Oxoglutarate <=> 3-Oxopropanoate + L-Glutamate (R00908, EC 2.6.1.19). Catalysed by 4-aminobutyrate aminotransferase: BC1001_4151.
beta-Alanine => Pantothenate. ATP + (R)-Pantoate + beta-Alanine <=> AMP + Diphosphate + Pantothenate (R02473, EC 6.3.2.1). Catalysed by pantoate--beta-alanine ligase: BC1001_0770.
L-Aspartate => beta-Alanine. L-Aspartate <=> beta-Alanine + CO2 (R00489, EC 4.1.1.11). Catalysed by aspartate 1-decarboxylase: BC1001_0769.
3-Aminopropanal => beta-Alanine. 3-Aminopropanal + NAD+ + H2O <=> beta-Alanine + NADH + H+ (R00904, EC 1.2.1.3). Catalysed by aldehyde dehydrogenase (NAD+): BC1001_0591, BC1001_0859, BC1001_1469, BC1001_4649, BC1001_5143, BC1001_5191, BC1001_5245.
4-Aminobutyraldehyde => 4-Aminobutanoate. 4-Aminobutyraldehyde + NAD+ + H2O <=> 4-Aminobutanoate + NADH + H+ (R02549, EC 1.2.1.3). Catalysed by aldehyde dehydrogenase (NAD+): BC1001_0591, BC1001_0859, BC1001_1469, BC1001_4649, BC1001_5143, BC1001_5191, BC1001_5245.

[Modules complete in this genome]
Pyrimidine degradation, uracil => beta-alanine, thymine => 3-aminoisobutanoate (M00046)
